beta-Alanine metabolism in Prevotella histicola
Subsystem of 470565.129 (emmamglass/ProbioticsAndWomensHealth), a genome-scale metabolic model of Prevotella histicola. It holds 3 reactions and 3 genes.
The model file names no subsystems; reactions are grouped by the subsystem or pathway that their identifiers have in BiGG, VMH, KEGG or MetaCyc, so a group may be only a fragment of its pathway.
Identifiers like pmz:HMPREF0659_A6884 are KEGG genes, often of other species, which seem to stand in for this genome's matching genes.

reaction | equation | compartment | EC | gene rule | PMID
L-Aspartate 1-Carboxy-Lyase (Beta-Alanine-Forming) | L-Aspartate + H+ -> beta-Alanine + CO2 | cytosol | 4.1.1.11, 4.1.1.15 | pmz:HMPREF0659_A6884 | -
Pantoate:Beta-Alanine Ligase (Amp-Forming) | beta-Alanine + Pantoate + ATP -> PAN + PPi + AMP + 2 H+ | cytosol | 6.3.2.1 | pdn:HMPREF9137_2405 | -
Propanoyl-Coa:(Acceptor) 2,3-Oxidoreductase | Acrylyl-CoA + FADH2 -> FAD + Propionyl-CoA | cytosol | 1.3.99.3 | lbi:LEPBI_I1259 | -